AGORA2 Staphylococcus epidermidis NIHLM095: Squalene and cholesterol synthesis
Organism: Staphylococcus epidermidis NIHLM095
7 reactions and 16 genes.

1. (2E,6E)-farnesyl-diphosphate diphosphate-lyase(alpha-farnesene-forming)
   Farnesyl diphosphate <-> alpha-Farnesene + Diphosphate  (cytosol)
   Genes: HMPREF9995_RS04105 or WP_002493595.1

2. Hydroxymethylglutaryl CoA reductase (ir), EC 1.1.1.88
   2 proton + Hydroxymethylglutaryl-CoA + 2 Nicotinamide adenine dinucleotide - reduced -> Coenzyme A + (R)-mevalonate + 2 Nicotinamide adenine dinucleotide  (cytosol)
   Genes: HMPREF9995_RS00250

3. Mevalonate Kinase (ATP) Cytosol
   ATP + (R)-mevalonate -> (R)-5-phosphonatomevalonate(3-) + ADP + proton  (cytosol)
   Genes: (WP_002494201.1 or HMPREF9995_RS10550) or (HMPREF9995_RS09070 or WP_002494080.1)

4. Phosphomevalonate Kinase, Cytosol
   (R)-5-phosphonatomevalonate(3-) + ATP -> (R)-5-Diphosphomevalonate + ADP  (cytosol)
   Genes: WP_002474425.1 or HMPREF9995_RS10560

5. Diphosphomevalonate Decarboxylase, Cytosol
   (R)-5-Diphosphomevalonate + ATP -> ADP + Carbon dioxide + Isopentenyl diphosphate + hydrogenphosphate  (cytosol)
   Genes: (WP_002494202.1 or HMPREF9995_RS10555) or WP_002493969.1

6. Isopentenyl-Diphosphate D-Isomerase, EC 5.3.3.2
   Isopentenyl diphosphate <-> Dimethylallyl diphosphate  (cytosol)
   Genes: HMPREF9995_RS08720 or HMPREF9995_RS01110

7. Hydroxymethylglutaryl CoA synthase, EC 2.3.3.10
   Coenzyme A + proton + Hydroxymethylglutaryl-CoA <-> Acetoacetyl-CoA + Acetyl-CoA + Water  (cytosol)
   Genes: WP_002493278.1 or HMPREF9995_RS00245